One subsystem of EMBL GEMs Selenomonas ruminantium WCT3, a genome-scale metabolic model of Selenomonas ruminantium WCT3: 4 reactions and 3 genes.
The model file names no subsystems; reactions are grouped by the subsystem or pathway that their identifiers have in BiGG, VMH, KEGG or MetaCyc, so a group may be only a fragment of its pathway.

reaction | equation | compartment | EC | gene rule | PMID
Nitric oxide reductase (rubredoxin) | 2 H+ + 2 Nitric oxide + 2 Rubredoxin reduced → H2O + Nitrous oxide + 2 Rubredoxin oxidized | cytosol | - | (WP_033171277.1 and WP_074513980.1) or (WP_074513980.1 and WP_074515924.1) | -
Nitrous oxide reductase (nadh) | H+ + Nitrous oxide + NADH → H2O + NAD+ + Nitrogen | cytosol | 1.7.99.6 | - | -
Nitrite Reductase (Ubiquinole-8, periplasm) | 3 Ubiquinol-8 [cytosol] + 2 H+ [periplasm] + Nitrite [periplasm] → 3 Ubiquinone-8 [cytosol] + 2 H2O [periplasm] + Ammonium [periplasm] | several | - | - | -
Nitrite Reductase (Menaquinole-8, periplasm) | 3 Menaquinol 8 [cytosol] + 2 H+ [periplasm] + Nitrite [periplasm] → 3 Menaquinone 8 [cytosol] + 2 H2O [periplasm] + Ammonium [periplasm] | several | - | - | -

Subsystem: Nitrogen metabolism